One subsystem of KB1 (AGStecher/OMM12-Resource), a genome-scale metabolic model of Enterococcus faecalis: 8 reactions and 3 genes.

reaction | equation | compartment | EC | gene rule | PMID
4-hydroxybenzaldehyde:NAD+ oxidoreductase | H2O + NAD + p-Hydroxybenzaldehyde ⇌ 2 H+ + NADH + 4-Hydroxybenzoate | cytosol | 1.2.1.28 | QQR11082_1 or QQR12626_1 | -
Benzaldehyde:NAD+ oxidoreductase | H2O + NAD + Benzaldehyde ⇌ 2 H+ + NADH + Benzoate | cytosol | 1.2.1.29 | QQR11082_1 or QQR12626_1 | -
Phenylethylalcohol:NAD+ oxidoreductase | NAD + 2-phenylethanol ⇌ H+ + NADH + alpha-Tolualdehyde | cytosol | 1.1.1.1 | QQR11613_1 | -
4-Hydroxyphenylethanol:NAD+ oxidoreductase | NAD + Tyrosol ⇌ H+ + NADH + 4-Hydroxyphenylacetaldehyde | cytosol | 1.1.1.1 | QQR11613_1 | -
p-Methylbenzaldehyde:NADP+ oxidoreductase | H2O + NADP + p-Tolualdehyde ⇌ 2 H+ + NADPH + Toluate | cytosol | 1.2.1.28 | QQR12626_1 | -
rxn03934 | H2O + NADP + o-Tolualdehyde ⇌ 2 H+ + NADPH + o-Toluate | cytosol | 1.2.1.28 | QQR12626_1 | -
rxn03935 | H2O + NADP + m-Tolualdehyde ⇌ 2 H+ + NADPH + m-toluate | cytosol | 1.2.1.28 | QQR12626_1 | -
3-hydroxybenzaldehyde:NAD+ oxidoreductase | H2O + NAD + 3-Hydroxybenzaldehyde ⇌ 2 H+ + NADH + 3-Hydroxybenzoate | cytosol | 1.2.1.28 | QQR11082_1 or QQR12626_1 | -

Subsystem: toluene degradation to benzoate